Oxidative Phosphorylation in an organism or community that the file does not name
Subsystem of SRR9275175.asm1 (Gibbons-Lab/2021_microbiome_course_data), a genome-scale metabolic model of an organism or community that the file does not name. It holds 24 reactions and 32 genes.
The model file names no subsystems; reactions are grouped by the subsystem or pathway that their identifiers have in BiGG, VMH, KEGG or MetaCyc, so a group may be only a fragment of its pathway.

1. ATP synthase (four protons for one ATP) (periplasm), EC 3.6.3.14
   ADP [cytosol] + 4 H+ [periplasm] + Phosphate [cytosol] <=> ATP [cytosol] + H2O [cytosol] + 3 H+ [cytosol]
   Genes: k141_58_28 or (k141_58_28 and k141_58_35) or (k141_58_28 and k141_58_32 and k141_58_35)

2. Calcium transport via ABC system, EC 3.6.3.8
   ATP [cytosol] + Calcium [extracellular space] + H2O [cytosol] => ADP [cytosol] + Calcium [cytosol] + H+ [cytosol] + Phosphate [cytosol]
   Genes: k141_150_156

3. Cytochrome oxidase bd (ubiquinol-8: 2 protons)
   2 H+ [cytosol] + 0.5 O2 [cytosol] + Ubiquinol-8 [cytosol] => H2O [cytosol] + 2 H+ [extracellular space] + Ubiquinone-8 [cytosol]
   Genes: k141_122_94

4. Cytochrome oxidase bd (ubiquinol-8: 2 protons) (periplasm)
   2 H+ [cytosol] + 0.5 O2 [cytosol] + Ubiquinol-8 [cytosol] => H2O [cytosol] + 2 H+ [periplasm] + Ubiquinone-8 [cytosol]
   Genes: k141_122_94

5. Cytochrome c oxidase aa3  2 protons1 electron    periplasm
   2 Ferrocytochrome c C42H53FeN8O6S2 [cytosol] + 2 H+ [cytosol] + 0.5 O2 [cytosol] => 2 Ferricytochrome c C42H52FeN8O6S2 [cytosol] + H2O [cytosol] + 2 H+ [periplasm]

6. Hydrogenase (ubiquinone-8: 2 protons) (periplasm)
   Hydrogen [cytosol] + 2 H+ [cytosol] + Ubiquinone-8 [cytosol] => 2 H+ [periplasm] + Ubiquinol-8 [cytosol]
   Genes: k141_31_21

7. D-lactate dehydrogenase
   D-Lactate + Ubiquinone-8 => Pyruvate + Ubiquinol-8  (cytosol)
   Genes: k141_137_67 or k141_34_102

8. NADH dehydrogenase (ubiquinone-8 & 3 protons) (periplasm), EC 1.6.5.3
   4 H+ [cytosol] + Nicotinamide adenine dinucleotide - reduced [cytosol] + Ubiquinone-8 [cytosol] => 3 H+ [periplasm] + Nicotinamide adenine dinucleotide [cytosol] + Ubiquinol-8 [cytosol]
   Genes: (k141_31_15 and k141_31_17 and k141_31_19 and k141_31_20 and k141_31_21 and k141_31_22) or (k141_31_13 and k141_31_15 and k141_31_17 and k141_31_19 and k141_31_20 and k141_31_21 and k141_31_22) or (k141_31_13 and k141_31_15 and k141_31_16 and k141_31_17 and k141_31_19 and k141_31_20 and k141_31_21 and k141_31_22)

9. NADH dehydrogenase (demethylmenaquinone-8 & 3 protons) (periplasm), EC 1.6.5.3
   2-Demethylmenaquinone 8 [cytosol] + 4 H+ [cytosol] + Nicotinamide adenine dinucleotide - reduced [cytosol] => 2-Demethylmenaquinol 8 [cytosol] + 3 H+ [periplasm] + Nicotinamide adenine dinucleotide [cytosol]
   Genes: (k141_31_15 and k141_31_17 and k141_31_19 and k141_31_20 and k141_31_21 and k141_31_22) or (k141_31_13 and k141_31_15 and k141_31_17 and k141_31_19 and k141_31_20 and k141_31_21 and k141_31_22)

10. NADH dehydrogenase (ubiquinone-8 )
   H+ + Nicotinamide adenine dinucleotide - reduced + Ubiquinone-8 => Nicotinamide adenine dinucleotide + Ubiquinol-8  (cytosol)
   Genes: k141_31_13 or k141_98_57 or (k141_31_14 and k141_31_15 and k141_31_17 and k141_31_19 and k141_31_20 and k141_31_21)

11. NADH dehydrogenase (demethylmenaquinone-8 & 0 protons)
   2-Demethylmenaquinone 8 + H+ + Nicotinamide adenine dinucleotide - reduced => 2-Demethylmenaquinol 8 + Nicotinamide adenine dinucleotide  (cytosol)
   Genes: k141_98_57 or (k141_31_14 and k141_31_15 and k141_31_17 and k141_31_19 and k141_31_20 and k141_31_21) or (k141_31_15 and k141_31_17 and k141_31_19 and k141_31_20 and k141_31_21 and k141_31_22)

12. NAD transhydrogenase, EC 1.6.1.1, 1.6.1.2, 1.6.1.3
   Nicotinamide adenine dinucleotide + Nicotinamide adenine dinucleotide phosphate - reduced => Nicotinamide adenine dinucleotide - reduced + Nicotinamide adenine dinucleotide phosphate  (cytosol)
   Genes: k141_137_48 or k141_81_13

13. Nitrite Reductase (NADH), EC 1.7.1.15, 1.7.1.4
   5 H+ + 3 Nicotinamide adenine dinucleotide - reduced + Nitrite => 2 H2O + 3 Nicotinamide adenine dinucleotide + Ammonium  (cytosol)
   Genes: k141_137_85

14. Polyphosphate kinase
   ATP + Phosphate => ADP + Diphosphate  (cytosol)
   Genes: k141_125_115

15. Polyphosphate kinase
   ATP + Diphosphate => ADP + Inorganic triphosphate  (cytosol)
   Genes: k141_125_115

16. Quinol monooxygenase (Ubiquinol-8)
   2 O2 + Ubiquinol-8 => 2 H+ + 2 Superoxide anion + Ubiquinone-8  (cytosol)

17. Succinate dehyrdogenase
   Flavin adenine dinucleotide reduced + Ubiquinone-8 => Flavin adenine dinucleotide oxidized + Ubiquinol-8  (cytosol)
   Genes: k141_41_179

18. Succinate dehydrogenase (irreversible)
   Ubiquinone-8 + Succinate => Fumarate + Ubiquinol-8  (cytosol)
   Genes: k141_159_58

19. NAD(P) transhydrogenase (periplasm), EC 1.6.1.1
   2 H+ [periplasm] + Nicotinamide adenine dinucleotide - reduced [cytosol] + Nicotinamide adenine dinucleotide phosphate [cytosol] => 2 H+ [cytosol] + Nicotinamide adenine dinucleotide [cytosol] + Nicotinamide adenine dinucleotide phosphate - reduced [cytosol]
   Genes: k141_137_48

20. Thioredoxin reductase (NADPH), EC 1.6.4.5, 1.8.1.9
   H+ + Nicotinamide adenine dinucleotide phosphate - reduced + Oxidized thioredoxin => Nicotinamide adenine dinucleotide phosphate + Reduced thioredoxin  (cytosol)
   Genes: k141_131_18 or k141_145_76 or k141_145_77 or k141_20_71 or k141_59_54 or (k141_145_77 and k141_59_54) or (k141_20_71 and k141_59_54)

21. Cytochrome oxidase bd (menaquinol-8: 2 protons) (periplasm)
   2 H+ [cytosol] + Menaquinol 8 [cytosol] + 0.5 O2 [cytosol] => H2O [cytosol] + 2 H+ [periplasm] + Menaquinone 8 [cytosol]
   Genes: k141_122_94 or (k141_122_93 and k141_122_94 and k141_41_100 and k141_99_74)

22. NADH dehydrogenase (menaquinone-8 & 0 protons)
   H+ + Menaquinone 8 + Nicotinamide adenine dinucleotide - reduced => Menaquinol 8 + Nicotinamide adenine dinucleotide  (cytosol)
   Genes: k141_98_57 or (k141_31_14 and k141_31_15 and k141_31_17 and k141_31_19 and k141_31_20 and k141_31_21) or (k141_31_15 and k141_31_17 and k141_31_19 and k141_31_20 and k141_31_21 and k141_31_22)

23. NADH dehydrogenase (menaquinone-8 & 3 protons) (periplasm), EC 1.6.5.3
   4 H+ [cytosol] + Menaquinone 8 [cytosol] + Nicotinamide adenine dinucleotide - reduced [cytosol] => 3 H+ [periplasm] + Menaquinol 8 [cytosol] + Nicotinamide adenine dinucleotide [cytosol]
   Genes: (k141_31_15 and k141_31_17 and k141_31_19 and k141_31_20 and k141_31_21 and k141_31_22) or (k141_31_13 and k141_31_15 and k141_31_17 and k141_31_19 and k141_31_20 and k141_31_21 and k141_31_22)

24. NADPH Quinone Reductase (Menaquinone-8)
   H+ + Menaquinone 8 + Nicotinamide adenine dinucleotide phosphate - reduced => Menaquinol 8 + Nicotinamide adenine dinucleotide phosphate  (cytosol)
   Genes: k141_163_29

Genes: k141_58_28, k141_58_35, k141_58_32, k141_150_156, k141_122_94, k141_122_93, k141_41_100, k141_99_74, k141_31_21, k141_137_67, k141_34_102, k141_98_57, k141_31_14, k141_31_15, k141_31_17, k141_31_19, k141_31_20, k141_31_22, k141_31_13, k141_31_16, k141_163_29, k141_137_48, k141_81_13, k141_137_85, k141_125_115, k141_41_179, k141_159_58, k141_131_18, k141_145_76, k141_145_77, k141_20_71, k141_59_54